One subsystem of Shewanella_sediminis_HAW-EB3_SEED_model (yw595/SEED), a genome-scale metabolic model of Shewanella sediminis: 7 reactions and 7 genes.

1. 2-succinyl-5-enolpyruvyl-6-hydroxy-3-cyclohexene-1-carboxylate, EC 2.2.1.9
   2-Oxoglutarate + H+ + Isochorismate => CO2 + 2-Succinyl-5-enolpyruvyl-6-hydroxy-3-cyclohexene-1-carboxylate  (cytosol)
   Genes: peg.237

2. 2-succinyl-6-hydroxy-2,4-cyclohexadiene-1-carboxylate synthase, EC 4.2.99.20
   2-Succinyl-5-enolpyruvyl-6-hydroxy-3-cyclohexene-1-carboxylate => Pyruvate + SHCHC  (cytosol)
   Genes: peg.236

3. O-succinylbenzoate-CoA synthase, EC 4.2.1.-
   SHCHC => H2O + Succinylbenzoate  (cytosol)
   Genes: peg.235

4. O-Succinylbenzoate:CoA ligase (AMP-forming), EC 6.2.1.26
   ATP + CoA + H+ + Succinylbenzoate => PPi + AMP + Succinylbenzoyl-CoA  (cytosol)
   Genes: peg.234

5. rxn05024, EC 4.1.3.36
   H+ + Succinylbenzoyl-CoA => H2O + 1,4-Dihydroxy-2-naphthoyl-CoA  (cytosol)
   Genes: peg.4764

6. rxn04673, EC 2.5.1.-
   1-4-Dihydroxy-2-naphthoate + Phytyl diphosphate => CO2 + PPi + H+ + Demethylphylloquinone  (cytosol)
   Genes: peg.1556

7. rxn04674, EC 2.1.1.-
   S-Adenosyl-L-methionine + Demethylphylloquinone => S-Adenosyl-homocysteine + H+ + Vitamin K1  (cytosol)
   Genes: peg.4359

Genes: peg.4359, peg.235, peg.237, peg.236, peg.4764, peg.1556, peg.234

Subsystem: Menaquinone and Phylloquinone Biosynthesis